One subsystem of Genome-scale model of Yarrowia lipolytica W29 (yhong075-sketch/iyali26_gem), a genome-scale metabolic model of Yarrowia lipolytica: 34 reactions and 6 genes.

1. fatty-acid--CoA ligase (decanoate)
   CoA + ATP + Methyl decanoate -> Decanoyl-CoA + AMP + Diphosphate  (peroxisome)
   Genes: COBRAProtein310

2. fatty-acid--CoA ligase (dodecanoate)
   CoA + ATP + Urate -> Lactoyl-CoA + AMP + Diphosphate  (peroxisome)
   Genes: COBRAProtein310

3. fatty-acid--CoA ligase (hexadecanoate)
   CoA + ATP + Retinyl Palmitate -> Palmitoyl-CoA + AMP + Diphosphate  (peroxisome)
   Genes: COBRAProtein310

4. fatty-acid--CoA ligase (octanoate)
   CoA + ATP + Ethyl octanoate -> Octanoyl-CoA + AMP + Diphosphate  (peroxisome)
   Genes: COBRAProtein310

5. fatty-acid--CoA ligase (tetradecanoate)
   CoA + ATP + Myristoyl-CoA -> Myristoyl-CoA + AMP + Diphosphate  (peroxisome)
   Genes: COBRAProtein310

6. elongase I (3-oxotetradecanoyl-CoA), EC 2.3.1.199
   Ps hs 18 1 18 1 + Lactoyl-CoA + (R)-Methylmalonyl-CoA -> CoA + Carbon monoxide + 3-Oxotetradecanoyl-CoA  (ER membrane)
   Genes: COBRAProtein881

7. B-ketoacyl-CoA reductase ((S)-3-hydroxytetradecanoyl-CoA), EC 1.1.1.330
   Ps hs 18 1 18 1 + 3-Oxotetradecanoyl-CoA + NADPH -> NADP+ + (S)-3-Hydroxytetradecanoyl-CoA  (ER membrane)
   Genes: COBRAProtein882

8. B-hydroxyacyl-CoA dehydratase (trans-tetradec-2-enoyl-CoA), EC 4.2.1.74
   (S)-3-Hydroxytetradecanoyl-CoA <-> H2O + Trans tetradec-2-enoyl-coa  (ER membrane)
   Genes: COBRAProtein883

9. trans-2-enoyl-CoA reductase (n-C14:0CoA), EC 1.3.1.93
   Ps hs 18 1 18 1 + NADPH + Trans tetradec-2-enoyl-coa -> Myristoyl-CoA + NADP+  (ER membrane)
   Genes: COBRAProtein884

10. elongase I (3-oxopalmitoyl-CoA), EC 2.3.1.199
   Ps hs 18 1 18 1 + (R)-Methylmalonyl-CoA + Myristoyl-CoA -> CoA + Carbon monoxide + 3-oxopalmitoleoyl-CoA  (ER membrane)
   Genes: COBRAProtein881

11. B-ketoacyl-CoA reductase ((S)-3-hydroxypalmitoyl-CoA), EC 1.1.1.330
   Ps hs 18 1 18 1 + 3-oxopalmitoleoyl-CoA + NADPH -> NADP+ + (S)-3-hydroxypalmitoleoyl-CoA  (ER membrane)
   Genes: COBRAProtein882

12. B-hydroxyacyl-CoA dehydratase (trans-hexadec-2-enoyl-CoA), EC 4.2.1.74
   (S)-3-hydroxypalmitoleoyl-CoA <-> H2O + trans-hexadec-2-enoyl-CoA  (ER membrane)
   Genes: COBRAProtein883

13. trans-2-enoyl-CoA reductase (n-C16:0CoA), EC 1.3.1.93
   Ps hs 18 1 18 1 + NADPH + trans-hexadec-2-enoyl-CoA -> Palmitoyl-CoA + NADP+  (ER membrane)
   Genes: COBRAProtein884

14. elongase II (3-oxooctadecanoyl-CoA), EC 2.3.1.199
   Ps hs 18 1 18 1 + (R)-Methylmalonyl-CoA + Palmitoyl-CoA -> CoA + Carbon monoxide + 3-Oxooctadecanoyl-CoA  (ER membrane)
   Genes: COBRAProtein881

15. B-ketoacyl-CoA reductase (3-hydroxyoctadecanoyl-CoA), EC 1.1.1.330
   Ps hs 18 1 18 1 + 3-Oxooctadecanoyl-CoA + NADPH -> NADP+ + (S)-3-Hydroxyoctadecanoyl-CoA  (ER membrane)
   Genes: COBRAProtein882

16. B-hydroxyacyl-CoA dehydratase (trans-octadec-2-enoyl-CoA), EC 4.2.1.74
   (S)-3-Hydroxyoctadecanoyl-CoA <-> H2O + Trans-Octadec-2-enoyl-CoA  (ER membrane)
   Genes: COBRAProtein883

17. trans-2-enoyl-CoA reductase (n-C18:0CoA), EC 1.3.1.93
   Ps hs 18 1 18 1 + NADPH + Trans-Octadec-2-enoyl-CoA -> Stearoyl-CoA + NADP+  (ER membrane)
   Genes: COBRAProtein884

18. elongase II or III (3-oxoicosanoyl-CoA), EC 2.3.1.199
   Ps hs 18 1 18 1 + (R)-Methylmalonyl-CoA + Stearoyl-CoA -> CoA + Carbon monoxide + 3-oxoicosanoyl-CoA(4-)  (ER membrane)
   Genes: COBRAProtein881

19. B-ketoacyl-CoA reductase (3-hydroxyicosanoyl-CoA), EC 1.1.1.330
   Ps hs 18 1 18 1 + 3-oxoicosanoyl-CoA(4-) + NADPH -> NADP+ + 3-hydroxyeicosanoyl-CoA  (ER membrane)
   Genes: COBRAProtein882

20. B-hydroxyacyl-CoA dehydratase (trans-icos-2-enoyl-CoA), EC 4.2.1.74
   3-hydroxyeicosanoyl-CoA <-> H2O + Trans-eicos-2-enoyl-CoA  (ER membrane)
   Genes: COBRAProtein883

21. trans-2-enoyl-CoA reductase (n-C20:0CoA), EC 1.3.1.93
   Ps hs 18 1 18 1 + NADPH + Trans-eicos-2-enoyl-CoA -> 1-eicosanoyl-CoA + NADP+  (ER membrane)
   Genes: COBRAProtein884

22. elongase II or III (3-oxodocosanoyl-CoA), EC 2.3.1.199
   Ps hs 18 1 18 1 + (R)-Methylmalonyl-CoA + 1-eicosanoyl-CoA -> CoA + Carbon monoxide + 3-oxodocosanoyl-CoA(4-)  (ER membrane)
   Genes: COBRAProtein881

23. B-ketoacyl-CoA reductase (3-hydroxydocosanoyl-CoA), EC 1.1.1.330
   Ps hs 18 1 18 1 + 3-oxodocosanoyl-CoA(4-) + NADPH -> NADP+ + 3-hydroxydocosanoyl-CoA  (ER membrane)
   Genes: COBRAProtein882

24. B-hydroxyacyl-CoA dehydratase (trans-docos-2-enoyl-CoA), EC 4.2.1.74
   3-hydroxydocosanoyl-CoA <-> H2O + Trans-docos-2-enoyl-CoA  (ER membrane)
   Genes: COBRAProtein883

25. trans-2-enoyl-CoA reductase (n-C22:0CoA), EC 1.3.1.93
   Ps hs 18 1 18 1 + NADPH + Trans-docos-2-enoyl-CoA -> Docosanoyl-CoA + NADP+  (ER membrane)
   Genes: COBRAProtein884

26. elongase II or III (3-oxotetracosanoyl-CoA), EC 2.3.1.199
   Ps hs 18 1 18 1 + (R)-Methylmalonyl-CoA + Docosanoyl-CoA -> CoA + Carbon monoxide + 3-oxotetracosanoyl-CoA  (ER membrane)
   Genes: COBRAProtein881

27. B-ketoacyl-CoA reductase (3-hydroxytetracosanoyl-CoA), EC 1.1.1.330
   Ps hs 18 1 18 1 + 3-oxotetracosanoyl-CoA + NADPH -> NADP+ + 3-hydroxytetracosanoyl-CoA  (ER membrane)
   Genes: COBRAProtein882

28. B-hydroxyacyl-CoA dehydratase (trans-tetracos-2-enoyl-CoA), EC 4.2.1.74
   3-hydroxytetracosanoyl-CoA <-> H2O + Trans-tetracos-2-enoyl-CoA  (ER membrane)
   Genes: COBRAProtein883

29. trans-2-enoyl-CoA reductase (n-C24:0CoA), EC 1.3.1.93
   Ps hs 18 1 18 1 + NADPH + Trans-tetracos-2-enoyl-CoA -> 3-oxo-tetracosanoyl-CoA + NADP+  (ER membrane)
   Genes: COBRAProtein884

30. elongase III (3-oxohexacosanoyl-CoA), EC 2.3.1.199
   Ps hs 18 1 18 1 + (R)-Methylmalonyl-CoA + 3-oxo-tetracosanoyl-CoA -> CoA + Carbon monoxide + 3-Oxohexanoyl-CoA  (ER membrane)
   Genes: COBRAProtein881

31. B-ketoacyl-CoA reductase ((S)-3-hydroxyhexacosanoyl-CoA), EC 1.1.1.330
   Ps hs 18 1 18 1 + 3-Oxohexanoyl-CoA + NADPH -> NADP+ + (S)-3-Hydroxyhexanoyl-CoA  (ER membrane)
   Genes: COBRAProtein882

32. B-hydroxyacyl-CoA dehydratase (trans-hexacos-2-enoyl-CoA), EC 4.2.1.74
   (S)-3-Hydroxyhexanoyl-CoA <-> H2O + Trans hex-2-enoyl-coa  (ER membrane)
   Genes: COBRAProtein883

33. trans-2-enoyl-CoA reductase (n-C26:0CoA), EC 1.3.1.93
   Ps hs 18 1 18 1 + NADPH + Trans hex-2-enoyl-coa -> NADP+ + Hexacosanoyl-CoA  (ER membrane)
   Genes: COBRAProtein884

34. oleoyl-CoA desaturase (n-C18:1CoA - n-C18:2CoA), ER membrane, EC 1.14.19.1
   Caffeoyl-CoA + Ps hs 18 1 18 1 + Oxypurinol + NADH -> 2 H2O + NAD+ + Alpha-Linolenoyl-CoA  (ER membrane)
   Genes: COBRAProtein885

Subsystem: Fatty acid elongation